One subsystem of AGORA2 Bacillus cereus BAG6O 2, a genome-scale metabolic model of Bacillus cereus BAG6O 2, version 2.01: 46 reactions and 75 genes.

reaction | equation | compartment | EC | gene rule | PMID
5-deoxyadenosine nuclosidase | 5-Deoxyadenosine + Water => 5-deoxyribose + Adenine | cytosol | - | - | -
N-acetylornithine carbamoyltransferase | N(2)-acetyl-L-ornithine + Carbamoyl phosphate => N-Acetyl-L-citrulline + hydrogenphosphate | cytosol | 2.1.3.9 | IEM_RS05795 or WP_002111206.1 | -
acetylornithine transaminase | N(2)-acetyl-L-ornithine + 2-Oxoglutarate <=> 2-acetamido-5-oxopentanoate + L-glutamate | cytosol | 2.6.1.11 | 1053193.3.1688_7.peg | -
glutamate 5-kinase | ATP + L-glutamate => ADP + L-Glutamate 5-phosphate | cytosol | 2.7.2.11 | 1053193.3.570.peg | -
Glutamate-5-semialdehyde dehydrogenase, reversible | L-Glutamate 5-phosphate + proton + Nicotinamide adenine dinucleotide phosphate - reduced <=> L-Glutamate 5-semialdehyde + Nicotinamide adenine dinucleotide phosphate + hydrogenphosphate | cytosol | 1.2.1.41 | 1053193.3.569.peg | -
ornithine transacetylase | N(2)-acetyl-L-ornithine + L-glutamate <=> N-acetyl-L-glutamate(2-) + Ornithine | cytosol | 2.3.1.35 | 1053193.3.3171_17.peg | -
acetylglutamate kinase | N-acetyl-L-glutamate(2-) + ATP => N-acetyl-L-gamma-glutamyl phosphate(3-) + ADP | cytosol | 2.7.2.8 | 1053193.3.1687_19_1.peg | -
L-Arginine:glycine amidinotransferase | 4-Aminobutanoate + L-arginine <=> 4-Guanidinobutanoate + Ornithine | cytosol | - | IEM_RS24370 | -
4-Guanidinobutanoate amidinohydrolase | 4-Guanidinobutanoate + Water <=> 4-Aminobutanoate + Urea | cytosol | - | IEM_RS09905 | -
ornithine cyclodeaminase | Ornithine => Ammonium + L-proline | cytosol | 4.3.1.12 | 1053193.3.5699.peg | -
L-ProlineNADP+ 5-oxidoreductase | Nicotinamide adenine dinucleotide phosphate + L-proline <=> 1-Pyrroline-5-carboxylate + 2 proton + Nicotinamide adenine dinucleotide phosphate - reduced | cytosol | 1.5.1.2 | (WP_002113376.1 or IEM_RS08190 or WP_002110506.1 or IEM_RS22440 or WP_002111698.1 or IEM_RS02725) or IEM_RS09150 | -
L-Proline,2-oxoglutarate:oxygen oxidoreductase (4-hydroxylating) | 2-Oxoglutarate + O2 + L-proline => trans-4-hydroxy-L-proline + Carbon dioxide + Succinate | cytosol | 1.14.11.2 | IEM_RS08665 | -
trans-4-Hydroxy-L-proline 2-epimerase | trans-4-hydroxy-L-proline <=> cis-4-Hydroxy-D-proline | cytosol | 5.1.1.8 | IEM_RS02010 | -
cis-4-Hydroxy-D-proline:oxygen oxidoreductase (deaminating) | cis-4-Hydroxy-D-proline + O2 => 1-Pyrroline-4-hydroxy-2-carboxylate + Hydrogen peroxide + proton | cytosol | 1.4.3.3 | IEM_RS02015 | -
1-Pyrroline-4-hydroxy-2-carboxylate aminohydrolase (decyclizing) | 1-Pyrroline-4-hydroxy-2-carboxylate + Water + proton <=> 2,5-Dioxopentanoate + Ammonium | cytosol | 3.5.4.22 | IEM_RS02000 or IEM_RS08060 | -
Proline dehydrogenase (trans-4-Hydroxy-L-proline) | trans-4-hydroxy-L-proline + Flavin adenine dinucleotide oxidized <=> L-1-Pyrroline-3-hydroxy-5-carboxylate + Flavin adenine dinucleotide reduced + proton | cytosol | 1.5.99.8 | IEM_RS12405 or IEM_RS26485 | -
L-ProlineNAD+ 5-Oxidoreductase | Nicotinamide adenine dinucleotide + L-proline => 1-Pyrroline-5-carboxylate + 2 proton + Nicotinamide adenine dinucleotide - reduced | cytosol | 1.5.1.2, 1.5.99.8 | WP_002113376.1 or WP_002110506.1 or IEM_RS08190 or IEM_RS22440 or WP_002111698.1 or IEM_RS02725 | -
Proline Dehydrogenase | Flavin adenine dinucleotide oxidized + L-proline => 1-Pyrroline-5-carboxylate + Flavin adenine dinucleotide reduced + proton | cytosol | 1.5.-.-, 1.5.99.8 | IEM_RS26485 or IEM_RS12405 | -
proline racemase | L-proline <=> D-proline | cytosol | 5.1.1.4 | (WP_002110325.1 or WP_002114768.1) or IEM_RS02010 | -
ornithine transaminase | 2-Oxoglutarate + Ornithine => L-Glutamate 5-semialdehyde + L-glutamate | cytosol | 2.6.1.13 | IEM_RS20745 | -
Adenosylmethionine Decarboxylase | S-Adenosyl-L-methionine + proton => S-Adenosylmethioninamine + Carbon dioxide | cytosol | 4.1.1.50 | IEM_RS13245 or IEM_RS10285 | -
allophanate hydrolase | Allophanate + Water + 3 proton => 2 Carbon dioxide + 2 Ammonium | cytosol | 3.5.1.54 | IEM_RS03220 and IEM_RS03215 | -
amidase | 4-Guanidinobutanamide + Water => 4-Guanidinobutanoate + Ammonium | cytosol | 3.5.1.4 | IEM_RS07675 | -
amidase | Water + 2-Phenylacetamide => Ammonium + phenylacetate | cytosol | 3.5.1.4 | IEM_RS07675 | -
amidase | Acetamide + Water => Acetate + Ammonium | cytosol | 3.5.1.4 | IEM_RS07675 | -
amidase | Acrylamide + Water => acrylate + Ammonium | cytosol | 3.5.1.4 | IEM_RS07675 | -
arginine decarboxylase | L-arginine + proton => agmatinium(2+) + Carbon dioxide | cytosol | 4.1.1.19 | WP_002113255.1 or WP_002111493.1 or IEM_RS07305 | -
Agmantine deiminase | agmatinium(2+) + Water => N-Carbamoylputrescine + Ammonium | cytosol | 3.5.3.12 | WP_002111035.1 or IEM_RS27120 or WP_002111045.1 | -
agmatinase | agmatinium(2+) + Water => Putrescine + Urea | cytosol | 3.5.3.11 | WP_002113102.1 or IEM_RS14065 | -
Spermidine:putrescine 4-aminobutyltransferase | Putrescine + Spermidine <=> trimethylenediaminium + Homospermidine | cytosol | - | (IEM_RS08765 or WP_002111846.1) or WP_002113143.1 | -
Putrescine:putrescine 4-aminobutyltransferase (ammonia-forming) | 2 Putrescine <=> Homospermidine + Ammonium | cytosol | - | WP_002111846.1 or IEM_RS08765 | -
Putrescine Transaminase | 2-Oxoglutarate + Putrescine => 4-Aminobutanal + L-glutamate | cytosol | 2.6.1.29 | IEM_RS19685 or WP_002202683.1 | -
Creatinine iminohydrolase | creatinine + Water + proton <=> N-Methylhydantoin + Ammonium | cytosol | - | IEM_RS08070 | -
L-Erythro-4-Hydroxyglutamate:2-Oxoglutarate Aminotransferase | 2-Oxoglutarate + erythro-4-hydroxy-L-glutamate(1-) => 4-hydroxy-2-oxoglutarate(2-) + L-glutamate | cytosol | 2.6.1.1 | IEM_RS06280 or WP_002149304.1 or IEM_RS03085 or IEM_RS26480 or IEM_RS16815 or IEM_RS18730 | -
gamma-glutamyl-gamma aminobutyric acid dehydrogenase | gamma-glutamyl-gamma-butyraldehyde + Water + Nicotinamide adenine dinucleotide phosphate <=> gamma-glutamyl-gamma aminobutyric acid + 2 proton + Nicotinamide adenine dinucleotide phosphate - reduced | cytosol | 1.2.1.- | IEM_RS00285 or WP_002014577.1 or WP_002109897.1 or IEM_RS06500 | -
gamma-glutamyl-gamma-aminobutyric acid hydrolase | gamma-glutamyl-gamma aminobutyric acid + Water => 4-Aminobutanoate + L-glutamate | cytosol | 3.5.1.94 | WP_002112295.1 | -
Gamma-glutamyl-gamma aminobutyric acid dehydrogenase, NAD | gamma-glutamyl-gamma-butyraldehyde + Water + Nicotinamide adenine dinucleotide <=> gamma-glutamyl-gamma aminobutyric acid + 2 proton + Nicotinamide adenine dinucleotide - reduced | cytosol | 1.2.1.- | IEM_RS00285 or WP_002014577.1 or IEM_RS06500 or WP_002109897.1 | -
S-Adenosyl-L-methionine:[myelin-basic-protein]-arginine N-omega methyltransferase | S-Adenosyl-L-methionine + [Myeline basic protein] L-arginine <=> S-Adenosyl-L-homocysteine + proton + [Myeline basic protein] N(omega)-methyl-L-arginine | cytosol | - | WP_002111844.1 | -
methylthioadenosine nucleosidase | 5-Methylthioadenosine + Water => 5-Methylthio-D-ribose + Adenine | cytosol | 3.2.2.16 | (IEM_RS09355 or IEM_RS02180 or WP_002110883.1 or IEM_RS00770 or IEM_RS02175) and (IEM_RS02175 or IEM_RS00770 or IEM_RS02180 or IEM_RS09355 or WP_002110028.1) | -
5-methylthioribose kinase | 5-Methylthio-D-ribose + ATP => 5-Methylthio-5-deoxy-D-ribose 1-phosphate + ADP + proton | cytosol | 2.7.1.100 | (IEM_RS23115 or IEM_RS07670) or (WP_002113579.1 or WP_002111574.1) | -
5-Methylthioribose-1-Phosphate Isomerase | 5-Methylthio-5-deoxy-D-ribose 1-phosphate <=> 5-Methylthio-5-deoxy-D-ribulose 1-phosphate | cytosol | 5.3.1.23 | IEM_RS23120 | -
5-Methylthio-5-Deoxy-D-Ribulose 1-Phosphate Dehydratase | 5-Methylthio-5-deoxy-D-ribulose 1-phosphate => 2,3-diketo-5-methylthio-1-phosphopentane + Water | cytosol | 4.2.1.109 | WP_002111581.1 or IEM_RS07695 | -
Nitric Oxide Synthase (Intermediate Forming) | L-arginine + proton + Nicotinamide adenine dinucleotide phosphate - reduced + O2 => Water + Nicotinamide adenine dinucleotide phosphate + N-(omega)-Hydroxyarginine | cytosol | 1.14.13.39 | WP_002113190.1 or IEM_RS14440 | -
N-(omega)-Hydroxyarginine,NADPH:oxygen oxidoreductase (nitric-oxide-forming) | Nicotinamide adenine dinucleotide phosphate - reduced + 2 N-(omega)-Hydroxyarginine + 2 O2 => 2 L-citrulline + 2 Water + proton + Nicotinamide adenine dinucleotide phosphate + 2 Nitric oxide | cytosol | 1.14.13.165 | WP_002113190.1 or IEM_RS14440 | -
Spermidine acetyltransferase | Acetyl-CoA + Spermidine => N(1)-acetylspermidinium(2+) + Coenzyme A + proton | cytosol | 2.3.1.57 | WP_002112781.1 or IEM_RS12725 | -
Spermidine acetyltransferase (N8) | Acetyl-CoA + Spermidine => Coenzyme A + proton + N(8)-acetylspermidinium(2+) | cytosol | 2.3.1.57, 2.6.1.29 | WP_002112781.1 or IEM_RS12725 | -

Subsystem: Arginine and proline metabolism